AGORA2 Roseburia intestinalis L1 82: NAD metabolism
Organism: Roseburia intestinalis L1 82
14 reactions and 11 genes.

1. L-aspartate oxidase, EC 1.4.3.16
   L-aspartate + H2O + O2 => Hydrogen peroxide + Ammonium + Oxaloacetate  (cytosol)
   Genes: 536231.5.peg.821
   MetaNetX MNXR81763

2. L-aspartate oxidase, EC 1.4.3.16
   L-aspartate + O2 => Hydrogen peroxide + H+ + Iminoaspartate  (cytosol)
   Genes: 536231.5.821.peg
   MetaNetX MNXR81767

3. quinolinate synthase, EC 4.1.99.-
   Dihydroxyacetone phosphate + Iminoaspartate => 2 H2O + phosphate + quinolinate(2-)  (cytosol)
   Genes: 536231.5.820.peg
   MetaNetX MNXR84092

4. Nicotinate-Nucleotide Diphosphorylase (Carboxylating), EC 2.4.2.19
   2 H+ + 5-Phospho-alpha-D-ribose 1-diphosphate + quinolinate(2-) => CO2 + Nicotinate D-ribonucleotide + Diphosphate  (cytosol)
   Genes: 536231.5.822.peg
   Rhea 12736; KEGG R03348; MetaNetX MNXR101980

5. Nicotinate-Nucleotide Adenylyltransferase, EC 2.7.7.1, 2.7.7.18
   ATP + H+ + Nicotinate D-ribonucleotide => Deamino-NAD+ + Diphosphate  (cytosol)
   Genes: 536231.5.858.peg
   Rhea 22863; KEGG R03005; MetaNetX MNXR101978

6. NAD synthase (nh3), EC 6.3.1.5, 6.3.5.1
   ATP + Deamino-NAD+ + Ammonium => AMP + H+ + NAD+ + Diphosphate  (cytosol)
   Genes: 536231.5.293.peg
   Rhea 21191; KEGG R00189; MetaNetX MNXR101897

7. NAD Synthase (Glutamine-Hydrolysing), EC 6.3.5.1
   ATP + Deamino-NAD+ + L-glutamine + H2O => AMP + L-glutamate + H+ + NAD+ + Diphosphate  (cytosol)
   Genes: 536231.5.peg.293
   Rhea 24387; KEGG R00257; MetaNetX MNXR97678

8. Nicotinate D-Ribonucleotide Phosphohydrolase, EC 3.1.3.-, 3.1.3.5
   H2O + Nicotinate D-ribonucleotide => Nicotinate D-ribonucleoside + phosphate  (cytosol)
   Genes: 536231.5.peg.245
   Rhea 30938; KEGG R03346; MetaNetX MNXR102027

9. nucleotide phosphatase, EC 2.4.2.1
   H+ + Nicotinate + alpha-D-Ribose 1-phosphate <=> Nicotinate D-ribonucleoside + phosphate  (cytosol)
   Genes: 536231.5.peg.734
   MetaNetX MNXR3856

10. L-aspartate oxidase, EC 1.4.3.16
   L-aspartate + FMN => Reduced FMN + H+ + Iminoaspartate  (cytosol)
   Genes: 536231.5.peg.821

11. NAD Kinase, EC 2.7.1.23
   ATP + NAD+ => ADP + H+ + NADP+  (cytosol)
   Genes: 536231.5.peg.2284
   Rhea 18632; KEGG R00104; MetaNetX MNXR101882

12. NAD kinase (dTTP), EC 2.7.1.23
   dTTP + NAD+ => dTDP + H+ + NADP+  (cytosol)
   Genes: 536231.5.peg.2284
   MetaNetX MNXR94325

13. NAPRTase, EC 2.4.2.11
   H+ + Nicotinate + 5-Phospho-alpha-D-ribose 1-diphosphate => Nicotinate D-ribonucleotide + Diphosphate  (cytosol)
   Genes: 536231.5.peg.3084
   MetaNetX MNXR101910

14. Purine-Nucleoside Phosphorylase, EC 2.4.2.-, 2.4.2.1
   phosphate + N-Ribosylnicotinamide <=> H+ + Nicotinamide + alpha-D-Ribose 1-phosphate  (cytosol)
   Genes: 536231.5.peg.734
   KEGG R02294; MetaNetX MNXR103048